Path2Models BMID000000140422: Tropane, piperidine and pyridine alkaloid biosynthesis
Organism: Frateuria aurantia (strain ATCC 33424 / DSM 6220 / NBRC 3245 / NCIMB 13370)
3 reactions and 5 genes.
The model assigns no subsystems; reactions are grouped by the KEGG pathway of their KEGG reaction, so a group may be only a fragment of its pathway. Arrows are two-way because the pipeline did not curate directions.

reaction | equation | compartment | EC | gene rule | PMID
MNXR32168_i: L-Phenylalanine:2-oxoglutarate aminotransferase | 2-oxoglutarate + L-phenylalanine <-> keto-phenylpyruvate + L-glutamate | intracellular | 2.6.1.1, 2.6.1.24, 2.6.1.42, 2.6.1.5, 2.6.1.57, 2.6.1.58, 2.6.1.60, 2.6.1.7, 2.6.1.9 | Fraau_3100 or Fraau_1737 or Fraau_2884 or Fraau_2636 | -
MNXR8072_i: L-phenylalanine:pyruvate aminotransferase | pyruvate + L-phenylalanine <-> keto-phenylpyruvate + L-alanine zwitterion | intracellular | 2.6.1.58 | Fraau_1737 or Fraau_2636 or Fraau_2884 or Fraau_3100 | -
MNXR7102_i: pseudotropine:NADP+ 3-oxidoreductase | H(+) + tropiniumone + NADPH <-> pseudotropinium + NADP(+) | intracellular | 1.1.1.206, 1.1.1.236 | Fraau_2705 | -